One subsystem of Lactobacillus plantarum strain DSM 13273 (Tjmoutinho/Lactobacillus), a genome-scale metabolic model of Lactiplantibacillus plantarum: 6 reactions and 1 gene.
The model file names no subsystems; reactions are grouped by the subsystem or pathway that their identifiers have in BiGG, VMH, KEGG or MetaCyc, so a group may be only a fragment of its pathway.

reaction | equation | compartment | EC | gene rule | PMID
hydroxycinnamoyl-CoA:anthocyanidin 3,5-diglucoside 5-O-glucoside-6'''-O-hydroxycinnamoyltransferase | 4-Coumaroyl-CoA + Pelargonin <-> CoA + Pelargonidin 3-O-beta-D-glucoside 5-O-(6-coumaroyl-beta-D-glucoside) | cytosol | 2.3.1.153 | 1590_._166_._peg_._2807 | -
hydroxycinnamoyl-CoA:anthocyanidin 3,5-diglucoside 5-O-glucoside-6'''-O-hydroxycinnamoyltransferase | Caffeoyl-CoA + Cyanin <-> CoA + Cyanidin 3-glucoside 5-caffeoylglucoside | cytosol | 2.3.1.153 | 1590_._166_._peg_._2807 | -
hydroxycinnamoyl-CoA:anthocyanidin 3,5-diglucoside 5-O-glucoside-6'''-O-hydroxycinnamoyltransferase | Caffeoyl-CoA + Delphin <-> CoA + Delphinidin 3-glucoside 5-caffoyl-glucoside | cytosol | 2.3.1.153 | 1590_._166_._peg_._2807 | -
hydroxycinnamoyl-CoA:anthocyanidin 3,5-diglucoside 5-O-glucoside-6'''-O-hydroxycinnamoyltransferase | 4-Coumaroyl-CoA + Delphin <-> CoA + Delphinidin 3-O-beta-D-glucoside 5-O-(6-coumaroyl-beta-D-glucoside) | cytosol | 2.3.1.153 | 1590_._166_._peg_._2807 | -
hydroxycinnamoyl-CoA:anthocyanidin 3,5-diglucoside 5-O-glucoside-6'''-O-hydroxycinnamoyltransferase | Caffeoyl-CoA + Pelargonin <-> CoA + Pelargonidin 3-glucoside 5-caffeoylglucoside | cytosol | 2.3.1.153 | 1590_._166_._peg_._2807 | -
hydroxycinnamoyl-CoA:anthocyanidin 3,5-diglucoside 5-O-glucoside-6'''-O-hydroxycinnamoyltransferase | 4-Coumaroyl-CoA + Cyanin <-> CoA + Cyanidin 3-O-beta-D-glucoside 5-O-(6-coumaroyl-beta-D-glucoside) | cytosol | 2.3.1.153 | 1590_._166_._peg_._2807 | -

Subsystem: Anthocyanin biosynthesis